KBase model GCF_000007465.2: Reactions with no subsystem (part 2 of 2)
Organism: Streptococcus mutans UA159
229 reactions and 172 genes.

107. 8-methyl-trans-dec-2-enoyl-ACP:NAD+ oxidoreductase (A-specific), EC 1.3.1.0
   NADH + H+ + 8-methyl-trans-dec-2-enoyl-ACP -> NAD + 8-methyl-decanoyl-ACP  (cytosol)

108. 8-methyl-decanoyl-ACP:malonyl-[acyl-carrier-protein] C-acyltransferase (decarboxylating), EC 2.3.1.0
   Malonyl-acyl-carrierprotein- + 8-methyl-decanoyl-ACP -> CO2 + ACP + 10-methyl-3-oxo-dodecanoyl-ACP  (cytosol)
   Genes: SMU_1744 and SMU_1739

109. 10-methyl-3-oxo-dodecanoyl-ACP:NADP+ oxidoreductase, EC 1.1.1.0
   NADPH + H+ + 10-methyl-3-oxo-dodecanoyl-ACP <-> NADP + 10-methyl-3-hydroxy-dodecanoyl-ACP  (cytosol)
   Genes: SMU_1740

110. 10-methyl-3-hydroxy-dodecanoyl-ACP hydro-lyase, EC 4.2.1.0
   10-methyl-3-hydroxy-dodecanoyl-ACP -> H2O + 10-methyl-trans-dodec-2-enoyl-ACP  (cytosol)

111. 10-methyl-trans-dodec-2-enoyl-ACP:NAD+ oxidoreductase (A-specific), EC 1.3.1.0
   NADH + H+ + 10-methyl-trans-dodec-2-enoyl-ACP -> NAD + 10-methyl-dodecanoyl-ACP  (cytosol)

112. 10-methyl-dodecanoyl-ACP:malonyl-[acyl-carrier-protein] C-acyltransferase (decarboxylating), EC 2.3.1.0
   Malonyl-acyl-carrierprotein- + 10-methyl-dodecanoyl-ACP -> CO2 + ACP + 12-methyl-3-oxo-tetra-decanoyl-ACP  (cytosol)
   Genes: SMU_1744 and SMU_1739

113. 12-methyl-3-oxo-tetra-decanoyl-ACP:NADP+ oxidoreductase, EC 1.1.1.0
   NADPH + H+ + 12-methyl-3-oxo-tetra-decanoyl-ACP <-> NADP + 12-methyl-3-hydroxy-tetra-decanoyl-ACP  (cytosol)
   Genes: SMU_1740

114. 12-methyl-3-hydroxy-tetra-decanoyl-ACP hydro-lyase, EC 4.2.1.0
   12-methyl-3-hydroxy-tetra-decanoyl-ACP -> H2O + 12-methyl-trans-tetra-dec-2-enoyl-ACP  (cytosol)

115. 12-methyl-trans-tetra-dec-2-enoyl-ACP:NAD+ oxidoreductase (A-specific), EC 1.3.1.0
   NADH + H+ + 12-methyl-trans-tetra-dec-2-enoyl-ACP -> NAD + 12-methyl-tetra-decanoyl-ACP  (cytosol)

116. 12-methyl-tetra-decanoyl-ACP:malonyl-[acyl-carrier-protein] C-acyltransferase (decarboxylating), EC 2.3.1.0
   Malonyl-acyl-carrierprotein- + 12-methyl-tetra-decanoyl-ACP -> CO2 + ACP + 14-methyl-3-oxo-hexa-decanoyl-ACP  (cytosol)
   Genes: SMU_1744 and SMU_1739

117. 14-methyl-3-oxo-hexa-decanoyl-ACP:NADP+ oxidoreductase, EC 1.1.1.0
   NADPH + H+ + 14-methyl-3-oxo-hexa-decanoyl-ACP <-> NADP + 14-methyl-3-hydroxy-hexa-decanoyl-ACP  (cytosol)
   Genes: SMU_1740

118. 14-methyl-3-hydroxy-hexa-decanoyl-ACP hydro-lyase, EC 4.2.1.0
   14-methyl-3-hydroxy-hexa-decanoyl-ACP -> H2O + 14-methyl-trans-hexa-dec-2-enoyl-ACP  (cytosol)

119. 14-methyl-trans-hexa-dec-2-enoyl-ACP:NAD+ oxidoreductase (A-specific), EC 1.3.1.0
   NADH + H+ + 14-methyl-trans-hexa-dec-2-enoyl-ACP -> NAD + 14-methyl-hexa-decanoyl-ACP  (cytosol)

120. citrate hydroxymutase, EC 4.2.1.3
   Citrate <-> Isocitrate  (cytosol)
   Genes: SMU_670

121. DNA replication
   -> DNA replication  (cytosol)
   Genes: SMU_1114 and SMU_1662 and SMU_1859 and SMU_589 and SMU_1277 and SMU_1002 and SMU_1543 and SMU_1921 and SMU_01 and SMU_02 and SMU_1210 and SMU_1713c and SMU_1712c and SMU_1204 and SMU_628 and SMU_1174 and SMU_1513 and SMU_821 and SMU_1581 and SMU_1192 and SMU_480

122. aminopeptidase, EC 3.4.13.18
   H2O + gly-asp-L <-> Glycine + L-Aspartate  (cytosol)
   Genes: SMU_1556 or SMU_1850

123. Gly-Phe aminopeptidase, EC 3.4.11.2
   H2O + Gly-Phe <-> Glycine + L-Phenylalanine  (cytosol)
   Genes: SMU_1556 or SMU_1850

124. aminopeptidase, EC 3.4.13.18
   H2O + L-alanylglycine <-> Glycine + L-Alanine  (cytosol)
   Genes: SMU_1556 or SMU_1850

125. Gly-Try aminopeptidase, EC 3.4.11.2
   H2O + Gly-Tyr <-> Glycine + L-Tyrosine  (cytosol)
   Genes: SMU_1556 or SMU_1850

126. aminopeptidase, EC 3.4.13.18
   H2O + Gly-Gln <-> Glycine + L-Glutamine  (cytosol)
   Genes: SMU_1556 or SMU_1850

127. Gly-Cys aminopeptidase, EC 3.4.11.2
   H2O + Gly-Cys <-> Glycine + L-Cysteine  (cytosol)
   Genes: SMU_1556 or SMU_1850

128. methionyl aminopeptidase
   H2O + gly-glu-L <-> L-Glutamate + Glycine  (cytosol)
   Genes: SMU_1556 or SMU_1850

129. 10-Formyltetrahydrofolate:L-glutamate ligase (ADP-forming), EC 6.3.2.12, 6.3.2.17
   ATP + L-Glutamate + 10-Formyltetrahydrofolate -> ADP + Phosphate + H+ + 10-Formyl-THF-L-glutamate  (cytosol)
   Genes: SMU_839 and SMU_967

130. methionyl aminopeptidase
   H2O + ala-L-glu-L <-> L-Glutamate + L-Alanine  (cytosol)
   Genes: SMU_1556 or SMU_1850

131. 4-Hydroxy-L-glutamate:2-oxoglutarate aminotransferase, EC 2.6.1.23
   2-Oxoglutarate + 4-Hydroxy-L-glutamate <-> L-Glutamate + 4-Hydroxy-2-oxoglutarate  (cytosol)
   Genes: SMU_816 and SMU_640c and SMU_1312

132. methionyl aminopeptidase
   H2O + ala-L-Thr-L <-> L-Alanine + L-Threonine  (cytosol)
   Genes: SMU_1556 or SMU_1850

133. aminopeptidase, EC 3.4.13.18
   H2O + Ala-Gln <-> L-Alanine + L-Glutamine  (cytosol)
   Genes: SMU_1556 or SMU_1850

134. aminopeptidase, EC 3.4.13.18
   H2O + ala-L-asp-L <-> L-Alanine + L-Aspartate  (cytosol)
   Genes: SMU_1556 or SMU_1850

135. aminopeptidase, EC 3.4.13.18
   H2O + Ala-His <-> L-Alanine + L-Histidine  (cytosol)
   Genes: SMU_1556 or SMU_1850

136. methionyl aminopeptidase
   H2O + H+ + met-L-ala-L <-> L-Alanine + L-Methionine  (cytosol)
   Genes: SMU_1556 or SMU_1850

137. aminopeptidase, EC 3.4.13.18
   H2O + Gly-Met <-> Glycine + L-Methionine  (cytosol)
   Genes: SMU_1556 or SMU_1850

138. Gly-Leu aminopeptidase, EC 3.4.11.2
   H2O + Gly-Leu <-> Glycine + L-Leucine  (cytosol)
   Genes: SMU_1556 or SMU_1850

139. methionyl aminopeptidase
   H2O + gly-asn-L <-> Glycine + L-Asparagine  (cytosol)
   Genes: SMU_1556 or SMU_1850

140. myristoyl-lipoteichoic acid synthesis (n=24), unlinked, D-alanine substituted
   24 ATP + 24 D-Alanine + Myristoyllipoteichoic acid (n=24), linked, unsubstituted -> 24 PPi + 24 AMP + 50 H+ + Myristoyllipoteichoic acid (n=24), linked, D-alanine substituted  (cytosol)
   Genes: SMU_1688

141. 4-methyl-pentanoyl-ACP:malonyl-[acyl-carrier-protein] C-acyltransferase (decarboxylating), EC 2.3.1.0
   Malonyl-acyl-carrierprotein- + 4-methyl-pentanoyl-ACP -> CO2 + ACP + 6-methyl-3-oxo-heptanoyl-ACP  (cytosol)
   Genes: SMU_1744 and SMU_1739

142. 6-methyl-3-oxo-heptanoyl-ACP:NADP+ oxidoreductase, EC 1.1.1.0
   NADPH + H+ + 6-methyl-3-oxo-heptanoyl-ACP <-> NADP + 6-methyl-3-hydroxy-heptanoyl-ACP  (cytosol)
   Genes: SMU_1740

143. 2-Acetolactate carboxy-lyase, EC 4.1.1.5
   H+ + ALCTT -> CO2 + ACTN  (cytosol)
   Genes: SMU_1451

144. NAD kinase (dTTP), EC 2.7.1.23
   NAD + TTP <-> NADP + H+ + dTDP  (cytosol)
   Genes: SMU_1045c

145. palmitoyl-lipoteichoic acid synthesis (n=24), linked, N-acetylglucosamine substituted, EC 2.7.8.-
   24 UDP-N-acetylglucosamine + Palmitoyllipoteichoic acid (n=24), linked, unsubstituted <-> 24 UDP + Palmitoyllipoteichoic acid (n=24), linked, N-acetyl-D-glucosamine  (cytosol)
   Genes: SMU_246

146. methionyl aminopeptidase
   H2O + gly-pro-L -> Glycine + L-Proline  (cytosol)
   Genes: SMU_1556 or SMU_1850

147. (S)-2-methylbutanoyl-CoA:oxygen 2,3-oxidoreductase, EC 1.3.99.2
   O2 + 2 2-Methylbutyryl-CoA -> 2 H2O + 2 Tiglyl-CoA  (cytosol)
   Genes: SMU_962

148. FACOAL150(anteiso), EC 6.2.1.3
   ATP + CoA + fa4 -> PPi + AMP + fa4coa  (cytosol)
   Genes: SMU_1345c

149. 6-methyl-heptanoyl-ACP:malonyl-[acyl-carrier-protein] C-acyltransferase (decarboxylating), EC 2.3.1.0
   Malonyl-acyl-carrierprotein- + 6-methyl-heptanoyl-ACP -> CO2 + ACP + 8-methyl-3-oxo-nonanoyl-ACP  (cytosol)
   Genes: SMU_1744 and SMU_1739

150. 8-methyl-3-oxo-nonanoyl-ACP:NADP+ oxidoreductase, EC 1.1.1.0
   NADPH + H+ + 8-methyl-3-oxo-nonanoyl-ACP <-> NADP + 8-methyl-3-hydroxy-nonanoyl-ACP  (cytosol)
   Genes: SMU_1740

151. anteisopentadecanoyl-lipoteichoic acid synthesis (n=24), linked, N-acetylglucosamine substituted, EC 2.7.8.-
   24 UDP-N-acetylglucosamine + Anteisopentadecanoyllipoteichoic acid (n=24), linked, unsubstituted <-> 24 UDP + Anteisopentadecanoyllipoteichoic acid (n=24), linked, N-acetyl-D-glucosamine  (cytosol)
   Genes: SMU_246

152. NCAIR synthetase and NCAIR mutase
   ATP + H2CO3 + AIR -> ADP + Phosphate + H+ + 5'-Phosphoribosyl-4-carboxy-5-aminoimidazole  (cytosol)
   Genes: SMU_50 and SMU_51

153. isopentadecanoyl-lipoteichoic acid synthesis (n=24), unlinked, D-alanine substituted
   24 ATP + 24 D-Alanine + Isopentadecanoyllipoteichoic acid (n=24), linked, unsubstituted -> 24 PPi + 24 AMP + 48 H+ + Isopentadecanoyllipoteichoic acid (n=24), linked, D-alanine substituted  (cytosol)
   Genes: SMU_1688

154. Acetyl-CoA:carbon-dioxide ligase (ADP-forming), EC 6.4.1.2
   Acetyl-CoA + Carboxybiotin-carboxyl-carrier protein -> Malonyl-CoA + Holo-[carboxylase]  (cytosol)
   Genes: SMU_1735 and SMU_1734

155. guanylate kinase (GMP:dATP)
   H+ + dATP + GMP <-> GDP + dADP  (cytosol)
   Genes: SMU_478

156. RNA transcription
   -> RNA transcription  (cytosol)
   Genes: SMU_336 and SMU_1517 and SMU_1989 and SMU_868 and SMU_901 and SMU_1990 and SMU_1516 and SMU_2001 and SMU_1514 and SMU_418 and SMU_822

157. isotetradecanoyl-lipoteichoic acid synthesis (n=24), unlinked, D-alanine substituted
   24 ATP + 24 D-Alanine + Isotetradecanoyllipoteichoic acid (n=24), linked, unsubstituted -> 24 PPi + 24 AMP + 48 H+ + Isotetradecanoyllipoteichoic acid (n=24), linked, D-alanine substituted  (cytosol)
   Genes: SMU_1688

158. aminopeptidase, EC 3.4.13.18
   H2O + Ala-Leu -> L-Alanine + L-Leucine  (cytosol)
   Genes: SMU_1556 or SMU_1850

159. FACOAL170(anteiso), EC 6.2.1.3
   ATP + CoA + fa12 -> PPi + AMP + fa12coa  (cytosol)
   Genes: SMU_1345c

160. Protein biosynthesis
   -> Protein biosynthesis  (cytosol)
   Genes: SMU_2017 and SMU_2104a and SMU_1510 and SMU_2166 and SMU_2002 and SMU_2021 and SMU_2018 and SMU_1298 and SMU_698 and SMU_2135c and SMU_650 and SMU_2000 and SMU_2024c and SMU_1127 and SMU_1512 and SMU_558 and SMU_2101 and SMU_445 and SMU_773c and SMU_1586 and SMU_2014 and SMU_2003 and SMU_1860 and SMU_170 and SMU_1770 and SMU_154 and SMU_2025 and SMU_2023c and SMU_481 and SMU_446 and SMU_357 and SMU_2010 and SMU_2026c and SMU_158 and SMU_699 and SMU_1992 and SMU_2020 and SMU_1819 and SMU_2158c and SMU_1288 and SMU_2102 and SMU_1822 and SMU_2016 and SMU_2007 and SMU_1943 and SMU_2011 and SMU_846 and SMU_2022 and SMU_1821c and SMU_1820c and SMU_2012 and SMU_960 and SMU_2008 and SMU_2167 and SMU_865 and SMU_330 and SMU_2019 and SMU_818 and SMU_2032 and SMU_340 and SMU_2015 and SMU_1311 and SMU_1626 and SMU_849 and SMU_1886 and SMU_169 and SMU_2003a and SMU_957 and SMU_2098 and SMU_120 and SMU_1858 and SMU_1610 and SMU_2009 and SMU_2139c and SMU_1505c and SMU_13 and SMU_1639 and SMU_358

161. 12-methyl-tridecanoyl-ACP:malonyl-[acyl-carrier-protein] C-acyltransferase (decarboxylating), EC 2.3.1.0
   Malonyl-acyl-carrierprotein- + 12-methyl-tridecanoyl-ACP -> CO2 + ACP + 14-methyl-3-oxo-pentadecanoyl-ACP  (cytosol)
   Genes: SMU_1744 and SMU_1739

162. 14-methyl-3-oxo-pentadecanoyl-ACP:NADP+ oxidoreductase, EC 1.1.1.0
   NADPH + H+ + 14-methyl-3-oxo-pentadecanoyl-ACP <-> NADP + 14-methyl-3-hydroxy-pentadecanoyl-ACP  (cytosol)
   Genes: SMU_1740

163. palmitoyl-lipoteichoic acid synthesis (n=24), unlinked, D-alanine substituted
   24 ATP + 24 D-Alanine + Palmitoyllipoteichoic acid (n=24), linked, unsubstituted -> 24 PPi + 24 AMP + 48 H+ + Palmitoyllipoteichoic acid (n=24), linked, D-alanine substituted  (cytosol)
   Genes: SMU_1688

164. isohexadecanoyl-lipoteichoic acid synthesis (n=24), unlinked, D-alanine substituted
   24 ATP + 24 D-Alanine + Isohexadecanoyllipoteichoic acid (n=24), linked, unsubstituted -> 24 PPi + 24 AMP + 48 H+ + Isohexadecanoyllipoteichoic acid (n=24), linked, D-alanine substituted  (cytosol)
   Genes: SMU_1688

165. NADH:hydrogen-peroxide oxidoreductase, EC 1.11.1.1
   NADH + H2O2 + H+ -> 2 H2O + NAD  (cytosol)
   Genes: SMU_1117

166. ATP:D-fructose 6-phosphotransferase, EC 2.7.1.1, 2.7.1.4
   ATP + D-Fructose <-> ADP + H+ + D-fructose-6-phosphate  (cytosol)
   Genes: SMU_1840

167. D-mannose-6-phosphate aldose-ketose-isomerase, EC 5.3.1.8
   D-mannose-6-phosphate <-> D-fructose-6-phosphate  (cytosol)
   Genes: SMU_1839

168. D-glucose-6-phosphate aldose-ketose-isomerase, EC 5.3.1.9
   D-glucose-6-phosphate <-> D-fructose-6-phosphate  (cytosol)
   Genes: SMU_307

169. citrate oxaloacetate-lyase (forming acetate from the pro-S carboxymethyl group of citrate), EC 4.1.3.6
   Citrate <-> Acetate + Oxaloacetate  (cytosol)
   Genes: SMU_1020 or SMU_1021 or SMU_1019

170. 2-Acetolactate methylmutase, EC 5.4.99.3
   ALCTT <-> 2-Oxo-3-hydroxyisovalerate  (cytosol)
   Genes: SMU_233

171. 3-Oxooctodecanoyl-ACP:malonyl-[acyl-carrier-protein] C-acyltransferase (decarboxylating), EC 2.3.1.0
   hexadecanoyl-acp + Malonyl-acyl-carrierprotein- -> CO2 + ACP + 3-Oxooctodecanoyl-ACP  (cytosol)
   Genes: SMU_1744 and SMU_1739

172. 3-Hydroxyoctodecanoyl-ACP:NADP+ oxidoreductase, EC 1.1.1.0
   NADPH + H+ + 3-Oxooctodecanoyl-ACP <-> NADP + 3-Hydroxyoctodecanoyl-ACP  (cytosol)
   Genes: SMU_1740

173. isopentadecanoyl-lipoteichoic acid synthesis (n=24), linked, N-acetylglucosamine substituted, EC 2.7.8.-
   24 UDP-N-acetylglucosamine + Isopentadecanoyllipoteichoic acid (n=24), linked, unsubstituted <-> 24 UDP + Isopentadecanoyllipoteichoic acid (n=24), linked, N-acetyl-D-glucosamine  (cytosol)
   Genes: SMU_246

174. rxn04132
   H2O + 5-Hydroxyisourate -> CO2 + H+ + (R)-Allantoin  (cytosol)

175. anteisopentadecanoyl-lipoteichoic acid synthesis (n=24), unlinked, D-alanine substituted
   24 ATP + 24 D-Alanine + Anteisopentadecanoyllipoteichoic acid (n=24), linked, unsubstituted -> 24 PPi + 24 AMP + 47 H+ + Anteisopentadecanoyllipoteichoic acid (n=24), linked, D-alanine substituted  (cytosol)
   Genes: SMU_1688

176. FACOAL140(ISO), EC 6.2.1.3
   ATP + CoA + fa1 -> PPi + AMP + fa1coa  (cytosol)
   Genes: SMU_1345c

177. beta-glucosidase (methyl-alpha-D-glucoside), EC 3.2.1.21
   H2O + alpha-Methyl-D-glucoside <-> D-Glucose + Methanol  (cytosol)
   Genes: SMU_985

178. beta-glucosidase, EC 3.2.1.21
   H2O + beta-Methylglucoside <-> D-Glucose + Methanol  (cytosol)
   Genes: SMU_985

179. glycerol-3-phosphate: acyl-coa acyltransferase (16:0), EC 2.3.1.15
   H+ + Glycerol-3-phosphate + Palmitoyl-CoA -> CoA + 1-hexadecanoyl-sn-glycerol 3-phosphate  (cytosol)
   Genes: SMU_26 and SMU_1211

180. palmitoyl-1-acylglycerol-3-phosphate O-acyltransferase, EC 2.3.1.51
   Palmitoyl-CoA + 1-hexadecanoyl-sn-glycerol 3-phosphate -> CoA + 1,2-dihexadecanoyl-sn-glycerol 3-phosphate  (cytosol)
   Genes: SMU_624

181. FACOAL170(ISO), EC 6.2.1.3
   ATP + CoA + fa11 -> PPi + AMP + fa11coa  (cytosol)
   Genes: SMU_1345c

182. FACOAL150(ISO), EC 6.2.1.3
   ATP + CoA + fa3 -> PPi + AMP + fa3coa  (cytosol)
   Genes: SMU_1345c

183. Dihydrolipoamide:NAD+ oxidoreductase, EC 1.8.1.4
   NAD + Dihydrolipoamide <-> NADH + H+ + Lipoamide  (cytosol)
   Genes: SMU_1424 or SMU_130

184. isohexadecanoyl-lipoteichoic acid synthesis (n=24), linked, N-acetylglucosamine substituted, EC 2.7.8.-
   24 UDP-N-acetylglucosamine + Isohexadecanoyllipoteichoic acid (n=24), linked, unsubstituted <-> 24 UDP + Isohexadecanoyllipoteichoic acid (n=24), linked, N-acetyl-D-glucosamine  (cytosol)
   Genes: SMU_246

185. 6-phospho-beta-D-glucosyl-(1->4)-D-glucose 6-phosphoglucohydrolase, EC 3.2.1.86
   H2O + cellobiose 6-phoshate -> D-Glucose + D-glucose-6-phosphate  (cytosol)
   Genes: SMU_1102 and SMU_985 and SMU_1601

186. 1,4-alpha-glucan-branching enzyme
   Phosphate + Glycogen <-> Glucose-1-phosphate + glycogen(n-1)  (cytosol)
   Genes: SMU_1564 or SMU_1535

187. rxn04133
   H2O + 5-Hydroxyisourate -> CO2 + H+ + Allantoin  (cytosol)

188. Acetamide amidohydrolase, EC 3.5.1.4
   H2O + Acetamide -> NH3 + Acetate  (cytosol)
   Genes: SMU_1937

189. 8-methyl-nonanoyl-ACP:malonyl-[acyl-carrier-protein] C-acyltransferase (decarboxylating), EC 2.3.1.0
   Malonyl-acyl-carrierprotein- + 8-methyl-nonanoyl-ACP -> CO2 + ACP + 10-methyl-3-oxo-undecanoyl-ACP  (cytosol)
   Genes: SMU_1744 and SMU_1739

190. 10-methyl-3-oxo-undecanoyl-ACP:NADP+ oxidoreductase, EC 1.1.1.0
   NADPH + H+ + 10-methyl-3-oxo-undecanoyl-ACP <-> NADP + 10-methyl-3-hydroxy-undecanoyl-ACP  (cytosol)
   Genes: SMU_1740

191. hydrogen peroxide reductase (thioredoxin), EC 1.11.1.-
   H2O2 + trdrd -> 2 H2O + trdox  (cytosol)
   Genes: SMU_1869

192. myristoyl-lipoteichoic acid synthesis (n=24), linked, N-acetylglucosamine substituted, EC 2.7.8.-
   24 UDP-N-acetylglucosamine + Myristoyllipoteichoic acid (n=24), linked, unsubstituted <-> 24 UDP + Myristoyllipoteichoic acid (n=24), linked, N-acetyl-D-glucosamine  (cytosol)
   Genes: SMU_246

193. Cystathionine L-homocysteine-lyase (deaminating), EC 4.4.1.8
   H2O + Cystathionine -> NH3 + Pyruvate + Homocysteine  (cytosol)
   Genes: SMU_1475c

194. 2-Acetolactate pyruvate-lyase (carboxylating), EC 2.2.1.6
   TPP + ALCTT <-> Pyruvate + 2-Hydroxyethyl-ThPP  (cytosol)
   Genes: (SMU_232 and SMU_231) or SMU_1452

195. (S)-2-Aceto-2-hydroxybutanoate pyruvate-lyase (carboxylating), EC 2.2.1.6
   2-Oxobutyrate + 2-Hydroxyethyl-ThPP <-> TPP + 2-Aceto-2-hydroxybutanoate  (cytosol)
   Genes: SMU_232 and SMU_231

196. 2-Methylpropanoyl-CoA:oxygen 2,3-oxidoreductase, EC 1.3.99.2
   O2 + 2 Isobutyryl-CoA -> 2 H2O + 2 Methacrylyl-CoA  (cytosol)
   Genes: SMU_962

197. isotetradecanoyl-lipoteichoic acid synthesis (n=24), linked, N-acetylglucosamine substituted, EC 2.7.8.-
   24 UDP-N-acetylglucosamine + Isotetradecanoyllipoteichoic acid (n=24), linked, unsubstituted <-> 24 UDP + Isotetradecanoyllipoteichoic acid (n=24), linked, N-acetyl-D-glucosamine  (cytosol)
   Genes: SMU_246

198. 10-methyl-undecanoyl-ACP:malonyl-[acyl-carrier-protein] C-acyltransferase (decarboxylating), EC 2.3.1.0
   Malonyl-acyl-carrierprotein- + 10-methyl-undecanoyl-ACP -> CO2 + ACP + 12-methyl-3-oxo-tridecanoyl-ACP  (cytosol)
   Genes: SMU_1744 and SMU_1739

199. 12-methyl-3-oxo-tridecanoyl-ACP:NADP+ oxidoreductase, EC 1.1.1.0
   NADPH + H+ + 12-methyl-3-oxo-tridecanoyl-ACP <-> NADP + 12-methyl-3-hydroxy-tridecanoyl-ACP  (cytosol)
   Genes: SMU_1740

200. 2-octaprenyl-6-methoxyphenol hydroxylase
   O2 + 2-Octaprenyl-6-methoxyphenol -> H2O + 2-Octaprenyl-6-methoxy-1,4-benzoquinone  (cytosol)

201. rxn12008, EC 2.5.1.-
   Isopentenyldiphosphate + all-trans-Heptaprenyl diphosphate -> PPi + H+ + Farnesylfarnesylgeraniol  (cytosol)

202. anteisoheptadecanoyl-UDP-glucosyltransferase (monoglucosyl)
   UDP-glucose + 1,2-Dianteisoheptadecanoyl-sn-glycerol -> UDP + Monoglucosyl-1,2 dianteisoheptadecanoylglycerol  (cytosol)

203. anteisoheptadecanoyl-UDP-glucosyltransferase (diglucosyl)
   UDP-glucose + Monoglucosyl-1,2 dianteisoheptadecanoylglycerol -> UDP + Diglucosyl-1,2 dianteisoheptadecanoylglycerol  (cytosol)

204. anteisoheptadecanoyl-lipoteichoic acid synthesis (n=24), linked, unsubstituted, EC 2.7.8.12
   24 CDPglycerol + Diglucosyl-1,2 dianteisoheptadecanoylglycerol -> 24 CMP + 24 H+ + Anteisoheptadecanoyllipoteichoic acid (n=24), linked, unsubstituted  (cytosol)

205. anteisoheptadecanoyl-lipoteichoic acid synthesis (n=24), linked, N-acetylglucosamine substituted, EC 2.7.8.-
   24 UDP-N-acetylglucosamine + Anteisoheptadecanoyllipoteichoic acid (n=24), linked, unsubstituted <-> 24 UDP + Anteisoheptadecanoyllipoteichoic acid (n=24), linked, N-acetyl-D-glucosamine  (cytosol)
   Genes: SMU_246

206. anteisoheptadecanoyl-lipoteichoic acid synthesis (n=24), unlinked, D-alanine substituted
   24 ATP + 24 D-Alanine + Anteisoheptadecanoyllipoteichoic acid (n=24), linked, unsubstituted -> 24 PPi + 24 AMP + 48 H+ + Anteisoheptadecanoyllipoteichoic acid (n=24), linked, D-alanine substituted  (cytosol)
   Genes: SMU_1688

207. anteisoheptadecanoyl-lipoteichoic acid synthesis (n=24), linked, glucose substituted, EC 2.4.1.52
   24 UDP-glucose + Anteisoheptadecanoyllipoteichoic acid (n=24), linked, unsubstituted -> 24 UDP + Anteisoheptadecanoyllipoteichoic acid (n=24), linked, glucose substituted  (cytosol)

208. menaquinone biosynthesis protein-related, EC 2.5.1.64, 4.1.1.71, 4.1.3.-
   2-Oxoglutarate + H+ + Isochorismate -> CO2 + Pyruvate + SHCHC  (cytosol)

209. Adenosine 3',5'-bisphosphate 3'-phosphohydrolase, EC 3.1.3.7
   H2O + Adenosine 3-5-bisphosphate -> Phosphate + AMP  (cytosol)

210. 2-octaprenylphenol hydroxylase
   O2 + 2 2-Octaprenylphenol -> 2 2-Octaprenyl-6-hydroxyphenol  (cytosol)

211. isoheptadecanoyl-UDP-glucosyltransferase (monoglucosyl)
   UDP-glucose + 1,2-Diisoheptadecanoyl-sn-glycerol -> UDP + Monoglucosyl-1,2 diisoheptadecanoylglycerol  (cytosol)

212. isoheptadecanoyl-UDP-glucosyltransferase (diglucosyl)
   UDP-glucose + Monoglucosyl-1,2 diisoheptadecanoylglycerol -> UDP + Diglucosyl-1,2 diisoheptadecanoylglycerol  (cytosol)

213. isoheptadecanoyl-lipoteichoic acid synthesis (n=24), linked, unsubstituted, EC 2.7.8.12
   24 CDPglycerol + Diglucosyl-1,2 diisoheptadecanoylglycerol -> 24 CMP + 24 H+ + Isoheptadecanoyllipoteichoic acid (n=24), linked, unsubstituted  (cytosol)

214. isoheptadecanoyl-lipoteichoic acid synthesis (n=24), linked, N-acetylglucosamine substituted, EC 2.7.8.-
   24 UDP-N-acetylglucosamine + Isoheptadecanoyllipoteichoic acid (n=24), linked, unsubstituted <-> 24 UDP + Isoheptadecanoyllipoteichoic acid (n=24), linked, N-acetyl-D-glucosamine  (cytosol)
   Genes: SMU_246

215. isoheptadecanoyl-lipoteichoic acid synthesis (n=24), unlinked, D-alanine substituted
   24 ATP + 24 D-Alanine + Isoheptadecanoyllipoteichoic acid (n=24), linked, unsubstituted -> 24 PPi + 24 AMP + 48 H+ + Isoheptadecanoyllipoteichoic acid (n=24), linked, D-alanine substituted  (cytosol)
   Genes: SMU_1688

216. isoheptadecanoyl-lipoteichoic acid synthesis (n=24), linked, glucose substituted, EC 2.4.1.52
   24 UDP-glucose + Isoheptadecanoyllipoteichoic acid (n=24), linked, unsubstituted -> 24 UDP + Isoheptadecanoyllipoteichoic acid (n=24), linked, glucose substituted  (cytosol)

217. TECA4S
   H2O + 30 UDP-glucose + 30 UDP-N-acetyl-D-galactosamine -> 30 UDP + 30 H+ + 30 UMP + tcam  (cytosol)

218. CDP-glycerol:poly(glycerophosphate) glycerophosphotransferase, EC 2.7.8.12
   45 CDPglycerol + N-Acetyl-beta-D-mannosaminyl-1,4-N-acetyl-D- glucosaminyldiphosphoundecaprenol -> 45 CMP + 45 H+ + Prenol-45n teichoic acid  (cytosol)

219. D-alanine-poly(phosphoribitol) ligase, EC 6.1.1.13
   45 ATP + 45 D-Alanine + Prenol-45n teichoic acid -> 45 PPi + 45 AMP + 90 H+ + Prenol-45n teichoic acid-alanine substituted  (cytosol)
   Genes: SMU_1689 and SMU_1688 and SMU_1690 and SMU_1691

220. Poly(glycerol-phosphate) alpha-glucosyltransferase, EC 2.4.1.52
   45 UDP-glucose + Prenol-45n teichoic acid -> 45 UDP + Prenol-45n teichoic acid-glucose substituted  (cytosol)

221. stearoyl-UDP-glucosyltransferase (monoglucosyl)
   UDP-glucose + 1,2-Diacyl-sn-glycerol dioctadecanoyl -> UDP + Monoglucosyl-1,2 distearoylglycerol  (cytosol)

222. stearoyl-UDP-glucosyltransferase (diglucosyl)
   UDP-glucose + Monoglucosyl-1,2 distearoylglycerol -> UDP + Diglucosyl-1,2 distearoylglycerol  (cytosol)

223. stearoyl-lipoteichoic acid synthesis (n=24), linked, unsubstituted, EC 2.7.8.12
   24 CDPglycerol + Diglucosyl-1,2 distearoylglycerol -> 24 CMP + 24 H+ + Stearoyllipoteichoic acid (n=24), linked, unsubstituted  (cytosol)

224. stearoyl-lipoteichoic acid synthesis (n=24), linked, N-acetylglucosamine substituted, EC 2.7.8.-
   24 UDP-N-acetylglucosamine + Stearoyllipoteichoic acid (n=24), linked, unsubstituted <-> 24 UDP + Stearoyllipoteichoic acid (n=24), linked, N-acetyl-D-glucosamine  (cytosol)
   Genes: SMU_246

225. stearoyl-lipoteichoic acid synthesis (n=24), unlinked, D-alanine substituted
   24 ATP + 24 D-Alanine + Stearoyllipoteichoic acid (n=24), linked, unsubstituted -> 24 PPi + 24 AMP + 48 H+ + Stearoyllipoteichoic acid (n=24), linked, D-alanine substituted  (cytosol)
   Genes: SMU_1688

226. stearoyl-lipoteichoic acid synthesis (n=24), linked, glucose substituted, EC 2.4.1.52
   24 UDP-glucose + Stearoyllipoteichoic acid (n=24), linked, unsubstituted -> 24 UDP + Stearoyllipoteichoic acid (n=24), linked, glucose substituted  (cytosol)

227. Methyltransferase, EC 2.1.1.-
   S-Adenosyl-L-methionine + Tetrahydropteroyltri-L-glutamate -> S-Adenosyl-homocysteine + H+ + 5-Methyltetrahydropteroyltri-L-glutamate  (cytosol)
   Genes: SMU_873 and SMU_1487

228. S-Adenosyl-L-methionine hydrolase, EC 3.3.1.2
   H+ + 5-Methylthioadenosine + L-Homoserine -> H2O + S-Adenosyl-L-methionine  (cytosol)

229. Spermidine synthase
   S-Adenosyl-L-methionine + Putrescine -> CO2 + 5-Methylthioadenosine + Spermidine  (cytosol)